Zeatin biosynthesis in Coxiella burnetii (strain RSA 493 / Nine Mile phase I)
Subsystem of Path2Models BMID000000140303, a genome-scale metabolic model of Coxiella burnetii (strain RSA 493 / Nine Mile phase I). It holds 1 reaction and 1 gene.
The model assigns no subsystems; reactions are grouped by the KEGG pathway of their KEGG reaction, so a group may be only a fragment of its pathway. Arrows are two-way because the pipeline did not curate directions.

reaction | equation | compartment | EC | gene rule | PMID
MNXR59223_i: delta2-isopentenyl-diphosphate:tRNA isopentenyltransferase | Dimethylallyl diphosphate + polynucleotide <=> diphosphate(3-) + tRNA containing 6-isopentenyladenosine | intracellular | 2.5.1.75, 2.5.1.8 | miaA [CBU_1082] | -